Nitrogen metabolism in Klebsiella pneumoniae ATCC 25955
Subsystem of AGORA2 Klebsiella pneumoniae ATCC 25955, a genome-scale metabolic model of Klebsiella pneumoniae ATCC 25955, version 2.01. It holds 4 reactions and 4 genes.
Reactions are grouped by the subsystem they have in other AGORA2 strains.

1. NADH:hydroxylamine oxidoreductase (HAMNOR)
   H2O + NAD+ + Ammonium <=> 2 H+ + Hydroxylamine + NADH  (cytoplasm)
   Genes: WP_004176696.1 or K685_RS0113635

2. nitric oxide dioxygenase (NODOx), EC 1.14.12.17
   NADH + 2 Nitric oxide + 2 O2 => H+ + NAD+ + 2 Nitrate  (cytoplasm)
   Genes: K685_RS0102215

3. nitrate reductase NADPH (NTRARy), EC 1.7.1.3
   H+ + NADPH + Nitrate => H2O + NADP+ + Nitrite  (cytoplasm)
   Genes: K685_RS0105760

4. nitric oxide dioxygenase (NODOy), EC 1.14.12.17
   NADPH + 2 Nitric oxide + 2 O2 => H+ + NADP+ + 2 Nitrate  (cytoplasm)
   Genes: K685_RS0102215

Genes: WP_004176696.1, K685_RS0113635, K685_RS0102215, K685_RS0105760